Inorganic Ion Transport and Metabolism in an organism or community that the file does not name
Subsystem of ST32124_grampos_2022gapclosed (jeremymchacon/comets_protocols), a genome-scale metabolic model of an organism or community that the file does not name. It holds 40 reactions and 48 genes.
The model file names no subsystems; reactions are grouped by the subsystem or pathway that their identifiers have in BiGG, VMH, KEGG or MetaCyc, so a group may be only a fragment of its pathway.

reaction | equation | compartment | EC | gene rule | PMID
ASR: Arsenate reductase | Arsenate + 2 Reduced glutathione => Arsenite + Oxidized glutathione + H2O | cytosol | 1.20.4.1 | ST2760740732 | -
CLt3_2pp: Chloride transport out via proton antiport (2:1) (periplasm) | H+ [cytosol] + 2 Chloride [periplasm] => 2 Chloride [cytosol] + H+ [periplasm] | several | - | ST2760738530 | -
CU1Opp: Cuprous Oxidase (Cu+1) | 4 Cu+ + 4 H+ + O2 => 4 Cu2+ + 2 H2O | periplasm | 1.16.3 | ST2760736626 | -
FDMO: FMNH2-dependent monooxygenase | Reduced FMN + Isethionic acid + O2 => FMN + Glycolaldehyde + H+ + H2O + Sulfite | cytosol | 1.14.14.5 | ST2760742604 | -
FDMO2: FMNH2-dependent monooxygenase (methanesulfonate) | Reduced FMN + Methanesulfonate + O2 => Formaldehyde + FMN + H+ + H2O + Sulfite | cytosol | 1.14.14.5 | ST2760742604 | -
FDMO3: FMNH2-dependent monooxygenase (ethanesulfonate) | Ethanesulfonate + Reduced FMN + O2 => Acetaldehyde + FMN + H+ + H2O + Sulfite | cytosol | - | ST2760742604 | -
FDMO4: FMNH2-dependent monooxygenase (butanesulfonate) | Butanesulfonate + Reduced FMN + O2 => Butanal + FMN + H+ + H2O + Sulfite | cytosol | 1.14.14.5 | ST2760742604 | -
FDMO6: FMNH2-dependent monooxygenase (sulfoacetate) | Reduced FMN + O2 + Sulfoacetate => FMN + Glyoxylate + H+ + H2O + Sulfite | cytosol | - | ST2760742604 | -
FE2abcpp: Iron (II) transport via ABC system (periplasm) | ATP [cytosol] + H2O [cytosol] + Fe2+ [periplasm] => ADP [cytosol] + Fe2+ [cytosol] + H+ [cytosol] + Phosphate [cytosol] | several | - | G_ST2760736963 or ST2760741336 | -
FEENTERabcpp: Fe-enterobactin transport via ABC system (periplasm) | ATP [cytosol] + H2O [cytosol] + Fe-enterobactin [periplasm] => ADP [cytosol] + Fe-enterobactin [cytosol] + H+ [cytosol] + Phosphate [cytosol] | several | 3.6.3.34 | G_ST2760741229 or (G_ST2760741227 and ST2760741228 and ST2760741229) | -
FEENTERR3: Fe-enterobactin reduction (Fe(III)-unloading) | 2 Fe-enterobactin + Reduced riboflavin => 2 Enterochelin + 2 Fe2+ + 2 H+ + Riboflavin | cytosol | - | - | -
FEENTERtex: Enterochelin transport (secretion periplasm) | Enterochelin [periplasm] + H+ [periplasm] => H+ [cytosol] + Enterochelin [extracellular space] | several | - | ST2760739229 | -
FEROpp: Ferroxidase | 4 Fe2+ + 4 H+ + O2 => 4 Fe3+ + 2 H2O | periplasm | 1.16.3.1 | ST2760736626 | -
FE3abcpp: Iron (III) transport via ABC system (periplasm to cytoplasm) | ATP [cytosol] + H2O [cytosol] + Fe3+ [periplasm] => ADP [cytosol] + Fe3+ [cytosol] + H+ [cytosol] + Phosphate [cytosol] | several | 3.6.3.30 | G_ST2760741608 or (G_ST2760739961 and ST2760741608) | -
MG2uabcpp: Magnesium (Mg+2) ABC transporter (ubtake, periplasm) | ATP [cytosol] + H2O [cytosol] + Magnesium [periplasm] => ADP [cytosol] + H+ [cytosol] + Magnesium [cytosol] + Phosphate [cytosol] | several | 3.6.3.2 | G_ST2760737705 or ST2760742199 | -
MOBDabcpp: Molybdate transport via ABC system (periplasm) | ATP [cytosol] + H2O [cytosol] + Molybdate [periplasm] => ADP [cytosol] + H+ [cytosol] + Molybdate [cytosol] + Phosphate [cytosol] | several | 3.6.3.29 | G_ST2760741608 or ST2760741709 or (G_ST2760741606 and ST2760741608) | -
NAt3_2pp: Sodium proton antiporter (H:NA is 2) (periplasm) | Sodium [cytosol] + 2 H+ [periplasm] => 2 H+ [cytosol] + Sodium [periplasm] | several | - | ST2760738587 | -
NAt3pp: Sodium transport out via proton antiport (cytoplasm to periplasm) | Sodium [cytosol] + H+ [periplasm] => H+ [cytosol] + Sodium [periplasm] | several | - | G_ST2760736161 or ST2760740661 | -
NH4tpp: Ammonia reversible transport (periplasm) | Ammonium [periplasm] <=> Ammonium [cytosol] | several | - | none (spontaneous) | -
O2tpp: O2 transport via diffusion (periplasm) | O2 [periplasm] <=> O2 [cytosol] | several | - | none (spontaneous) | -
PIt2rpp: Phosphate reversible transport via symport (periplasm) | H+ [periplasm] + Phosphate [periplasm] <=> H+ [cytosol] + Phosphate [cytosol] | several | - | ST2760739234 | -
PIuabcpp: Phosphate transport via ABC system (uptake, periplasm) | ATP [cytosol] + H2O [cytosol] + Phosphate [periplasm] => ADP [cytosol] + H+ [cytosol] + 2 Phosphate [cytosol] | several | 3.6.3.27 | (G_ST2760739229 and ST2760739231) or (G_ST2760739229 and ST2760739230 and ST2760739231) | -
SALCHS4FEabcpp: Salmochelin S4 Fe III transport via ABC system periplasm | ATP [cytosol] + H2O [cytosol] + Salmochelin-S4-Fe-III [periplasm] => ADP [cytosol] + H+ [cytosol] + Phosphate [cytosol] + Salmochelin-S4-Fe-III [cytosol] | several | - | G_ST2760741229 or (G_ST2760737879 and ST2760741228) or (G_ST2760741227 and ST2760741228 and ST2760741229) | -
SALCHS4FER3: Salmochelin S4 Fe III reduction Fe III unloading | Reduced riboflavin + 2 Salmochelin-S4-Fe-III => 2 Fe2+ + 2 H+ + Riboflavin + 2 Salmochelin-S4 | cytosol | - | - | -
SALCHS4tex: Salmochelin S4 transport secretion periplasm | H+ [periplasm] + Salmochelin-S4 [periplasm] => H+ [cytosol] + Salmochelin-S4 [extracellular space] | several | - | - | -
SULabcpp: Sulfate transport via ABC system (periplasm) | ATP [cytosol] + H2O [cytosol] + Sulfate [periplasm] => ADP [cytosol] + H+ [cytosol] + Phosphate [cytosol] + Sulfate [cytosol] | several | 3.6.3.25 | G_ST2760741608 or ST2760741709 or (G_ST2760741606 and ST2760741608) | -
TSULabcpp: Thiosulfate transport via ABC system (periplasm) | ATP [cytosol] + H2O [cytosol] + Thiosulfate [periplasm] => ADP [cytosol] + H+ [cytosol] + Phosphate [cytosol] + Thiosulfate [cytosol] | several | 3.6.3.25 | G_ST2760741608 or (G_ST2760741606 and ST2760741608) | -
CD2t3pp: Cadmium (Cd+2) transport out via proton antiport (periplasm) | Cadmium [cytosol] + H+ [periplasm] => H+ [cytosol] + Cadmium [periplasm] | several | - | ST2760735977 | -
CD2tpp: Cadmium (+2) transport in via permease (no H+) | Cadmium [periplasm] => Cadmium [cytosol] | several | - | - | -
Cobalt2abcppI: Cobalt II transport via ABC system periplasm I | ATP [cytosol] + H2O [cytosol] + Co2+ [periplasm] => ADP [cytosol] + Co2+ [cytosol] + H+ [cytosol] + Phosphate [cytosol] | several | - | G_ST2760736006 or ST2760740603 | -
COBALT2t3pp: Cobalt (Co+2) transport out via proton antiport (periplasm) | Co2+ [cytosol] + H+ [periplasm] => H+ [cytosol] + Co2+ [periplasm] | several | - | ST2760735977 | -
Kabcpp: Potassium ABC transporter (periplasm) | ATP [cytosol] + H2O [cytosol] + Potassium [periplasm] => ADP [cytosol] + H+ [cytosol] + Potassium [cytosol] + Phosphate [cytosol] | several | 3.6.3.12 | G_ST2760735868 or ST2760738634 | -
Kt3pp: Potassium transport out via proton antiport (periplasm) | Potassium [cytosol] + H+ [periplasm] => H+ [cytosol] + Potassium [periplasm] | several | - | G_ST2760738644 or ST2760740661 | -
Kt2pp: Potassium transport in via proton symport (periplasm) | H+ [periplasm] + Potassium [periplasm] => H+ [cytosol] + Potassium [cytosol] | several | - | G_ST2760735861 or ST2760736829 or ST2760737682 or ST2760743836 | -
MN2t3pp: Manganese (Mn+2) transport out via proton antiport (periplasm) | Mn2+ [cytosol] + H+ [periplasm] => H+ [cytosol] + Mn2+ [periplasm] | several | - | ST2760735977 | -
MNabc_1: Manganese Mn2 transport via ABC system periplasm | ATP [cytosol] + H2O [cytosol] + Mn2+ [periplasm] => ADP [cytosol] + H+ [cytosol] + Mn2+ [cytosol] + Phosphate [cytosol] | several | 3.6.3.35 | G_ST2760738296 or ST2760740385 or (G_ST2760740384 and ST2760740890) | -
NI2t3pp: Nickle (Ni+2) transport out via proton antiport (periplasm) | Nickel [cytosol] + H+ [periplasm] => H+ [cytosol] + Nickel [periplasm] | several | - | ST2760735977 | -
NI2uabcpp: Nickel transport via ABC system (uptake, periplasm) | ATP [cytosol] + H2O [cytosol] + Nickel [periplasm] => ADP [cytosol] + H+ [cytosol] + Nickel [cytosol] + Phosphate [cytosol] | several | 3.6.3.24 | G_ST2760736006 or ST2760742199 or ST2760743014 or (G_ST2760737762 and ST2760740377) or (G_ST2760739637 and ST2760739638 and ST2760739639) | -
ZN2t3pp: Zinc (Zn+2) transport out via proton antiport (periplasm) | Zinc [cytosol] + H+ [periplasm] => H+ [cytosol] + Zinc [periplasm] | several | - | ST2760735977 | -
ZNabcpp: Zinc (Zn+2) transport via ABC system (periplasm) | ATP [cytosol] + H2O [cytosol] + Zinc [periplasm] => ADP [cytosol] + H+ [cytosol] + Phosphate [cytosol] + Zinc [cytosol] | several | 3.6.3.5 | G_ST2760735114 or ST2760740385 or ST2760743741 or (G_ST2760740384 and ST2760740890) | -

Genes: ST2760740732, ST2760735977, ST2760738530, G_ST2760736006, ST2760740603, ST2760736626, ST2760742604, G_ST2760736963, ST2760741336, G_ST2760741608, G_ST2760739961, ST2760741608, G_ST2760741229, G_ST2760741227, ST2760741228, ST2760741229, ST2760739229, G_ST2760735868, ST2760738634, G_ST2760735861, ST2760736829, ST2760737682, ST2760743836, G_ST2760738644, ST2760740661, G_ST2760737705, ST2760742199, G_ST2760738296, ST2760740385, G_ST2760740384, ST2760740890, ST2760741709, G_ST2760741606, ST2760738587, G_ST2760736161, ST2760743014, G_ST2760737762, ST2760740377, G_ST2760739637, ST2760739638, ST2760739639, ST2760739234, G_ST2760739229, ST2760739231, ST2760739230, G_ST2760737879, G_ST2760735114, ST2760743741